Pseudomonas_E_sp_S3_bc03_testmultiplegenomes (TheMEMOLab/SalmonMicrobialGenomeAtlas_SMGA): Pyrimidine metabolism
Organism: an organism or community that the file does not name
45 reactions and 38 genes.
The model file names no subsystems; reactions are grouped by the subsystem or pathway that their identifiers have in BiGG, VMH, KEGG or MetaCyc, so a group may be only a fragment of its pathway.

reaction | equation | compartment | EC | gene rule | PMID
ATP 2 deoxy 5 hydroxymethylcytidine 5 diphosphate phosphotransferase | ATP + 2do5hmc5dp -> ADP + 2do5hmc5tp | cytosol | 2.7.4.6 | Pseudomonas_E_sp._S3_bc03__testmultiplegenomes.RAST.CDS.3993 | -
UDP phosphohydrolase | H2O + UDP -> 2 H+ + Phosphate + UMP | cytosol | 3.6.1.5, 3.6.1.6 | Pseudomonas_E_sp._S3_bc03__testmultiplegenomes.RAST.CDS.2382 | -
ATP UMP phosphotransferase | ATP + H+ + UMP <-> ADP + UDP | cytosol | 2.7.4.14, 2.7.4.22, 2.7.4.4 | Pseudomonas_E_sp._S3_bc03__testmultiplegenomes.RAST.CDS.1557 | -
Uridine 5 monophosphate phosphohydrolase | H2O + UMP -> Phosphate + Uridine | cytosol | 3.1.3.5 | (Pseudomonas_E_sp._S3_bc03__testmultiplegenomes.RAST.CDS.1529 or Pseudomonas_E_sp._S3_bc03__testmultiplegenomes.RAST.CDS.262 or Pseudomonas_E_sp._S3_bc03__testmultiplegenomes.RAST.CDS.3051) or Pseudomonas_E_sp._S3_bc03__testmultiplegenomes.RAST.CDS.4764 or Pseudomonas_E_sp._S3_bc03__testmultiplegenomes.RAST.CDS.1529 | -
ATP UDP phosphotransferase | ATP + UDP <-> ADP + UTP | cytosol | 2.7.4.6 | Pseudomonas_E_sp._S3_bc03__testmultiplegenomes.RAST.CDS.3993 | -
UTP ammonia ligase ADP forming | ATP + Ammonium + UTP -> 2 H+ + ADP + Phosphate + CTP | cytosol | 6.3.4.2 | Pseudomonas_E_sp._S3_bc03__testmultiplegenomes.RAST.CDS.1539 | -
CTP diphosphohydrolase diphosphate forming | H2O + CTP -> 2 H+ + Diphosphate + CMP | cytosol | 3.6.1.-, 3.6.1.65, 3.6.1.8 | Pseudomonas_E_sp._S3_bc03__testmultiplegenomes.RAST.CDS.4517 | -
CTP aminohydrolase | H2O + H+ + CTP -> Ammonium + UTP | cytosol | 3.5.4.13 | Pseudomonas_E_sp._S3_bc03__testmultiplegenomes.RAST.CDS.1463 | -
UTP L glutamine amido ligase ADP forming | ATP + H2O + L-Glutamine + UTP -> 2 H+ + ADP + Phosphate + L-Glutamate + CTP | cytosol | 6.3.4.2 | Pseudomonas_E_sp._S3_bc03__testmultiplegenomes.RAST.CDS.1539 | -
ATP CDP phosphotransferase | ATP + CDP <-> ADP + CTP | cytosol | 2.7.4.6 | Pseudomonas_E_sp._S3_bc03__testmultiplegenomes.RAST.CDS.3993 | -
Uridine triphosphate pyrophosphohydrolase | H2O + UTP -> 2 H+ + Diphosphate + UMP | cytosol | 3.6.1.19, 3.6.1.8 | Pseudomonas_E_sp._S3_bc03__testmultiplegenomes.RAST.CDS.4517 | -
Cytidine 5 monophosphate phosphoribohydrolase | H2O + CMP <-> Alpha-D-Ribose 5-phosphate + Cytosine | cytosol | 3.2.2.10 | Pseudomonas_E_sp._S3_bc03__testmultiplegenomes.RAST.CDS.323 | -
Cytosine aminohydrolase | H2O + H+ + Cytosine -> Ammonium + Uracil | cytosol | 3.5.4.1 | Pseudomonas_E_sp._S3_bc03__testmultiplegenomes.RAST.CDS.4957 or Pseudomonas_E_sp._S3_bc03__testmultiplegenomes.RAST.CDS.5910 or Pseudomonas_E_sp._S3_bc03__testmultiplegenomes.RAST.CDS.5539 | -
UMP diphosphate phospho alpha D ribosyltransferase | 5-Phospho-alpha-D-ribose 1-diphosphate + Uracil -> H+ + Diphosphate + UMP | cytosol | 2.4.2.9 | Pseudomonas_E_sp._S3_bc03__testmultiplegenomes.RAST.CDS.3184 and Pseudomonas_E_sp._S3_bc03__testmultiplegenomes.RAST.CDS.3821 | -
5 6 Dihydrouracil NAD plus oxidoreductase | Nicotinamide adenine dinucleotide + 5,6-dihydrouracil <-> H+ + Nicotinamide adenine dinucleotide - reduced + Uracil | cytosol | 1.3.1.1 | Pseudomonas_E_sp._S3_bc03__testmultiplegenomes.RAST.CDS.5367 or Pseudomonas_E_sp._S3_bc03__testmultiplegenomes.RAST.CDS.5368 | -
Cytidine 5 monophosphate phosphohydrolase | H2O + CMP -> Phosphate + Cytidine | cytosol | 3.1.3.5, 3.1.3.91 | (Pseudomonas_E_sp._S3_bc03__testmultiplegenomes.RAST.CDS.1529 or Pseudomonas_E_sp._S3_bc03__testmultiplegenomes.RAST.CDS.262 or Pseudomonas_E_sp._S3_bc03__testmultiplegenomes.RAST.CDS.3051) or Pseudomonas_E_sp._S3_bc03__testmultiplegenomes.RAST.CDS.4764 or Pseudomonas_E_sp._S3_bc03__testmultiplegenomes.RAST.CDS.1529 | -
ATP CMP phosphotransferase | ATP + H+ + CMP <-> ADP + CDP | cytosol | 2.7.4.14, 2.7.4.25 | Pseudomonas_E_sp._S3_bc03__testmultiplegenomes.RAST.CDS.4680 | -
CDP phosphohydrolase | H2O + CDP -> 2 H+ + Phosphate + CMP | cytosol | 3.6.1.5, 3.6.1.6 | Pseudomonas_E_sp._S3_bc03__testmultiplegenomes.RAST.CDS.2382 | -
2 Deoxycytidine diphosphate oxidized thioredoxin 2 oxidoreductase | CDP + Reduced thioredoxin -> H2O + DCDP + Oxidized thioredoxin | cytosol | 1.17.4.1 | Pseudomonas_E_sp._S3_bc03__testmultiplegenomes.RAST.CDS.4319 or Pseudomonas_E_sp._S3_bc03__testmultiplegenomes.RAST.CDS.4487 | -
ATP dCMP phosphotransferase | ATP + H+ + DCMP <-> ADP + DCDP | cytosol | 2.7.4.14, 2.7.4.25 | Pseudomonas_E_sp._S3_bc03__testmultiplegenomes.RAST.CDS.4680 | -
ATP dCDP phosphotransferase | ATP + DCDP <-> ADP + DCTP | cytosol | 2.7.4.6 | Pseudomonas_E_sp._S3_bc03__testmultiplegenomes.RAST.CDS.3993 | -
dCTP aminohydrolase | H2O + H+ + DCTP -> Ammonium + DUTP | cytosol | 3.5.4.13 | Pseudomonas_E_sp._S3_bc03__testmultiplegenomes.RAST.CDS.1463 | -
dUTP nucleotidohydrolase | H2O + DUTP -> 2 H+ + Diphosphate + DUMP | cytosol | 3.6.1.19, 3.6.1.23 | Pseudomonas_E_sp._S3_bc03__testmultiplegenomes.RAST.CDS.2966 | -
ATP dUMP phosphotransferase | ATP + H+ + DUMP <-> ADP + DUDP | cytosol | 2.7.4.4, 2.7.4.9 | Pseudomonas_E_sp._S3_bc03__testmultiplegenomes.RAST.CDS.4586 | -
ATP dUDP phosphotransferase | ATP + DUDP <-> ADP + DUTP | cytosol | 2.7.4.6 | Pseudomonas_E_sp._S3_bc03__testmultiplegenomes.RAST.CDS.3993 | -
5 10 Methylenetetrahydrofolate dUMP C methyltransferase | 5,10-Methylenetetrahydrofolate + DUMP -> 7,8-Dihydrofolate + DTMP | cytosol | 2.1.1.45 | Pseudomonas_E_sp._S3_bc03__testmultiplegenomes.RAST.CDS.3138 | -
Thymidylate 5 phosphohydrolase | H2O + DTMP -> Phosphate + Thymidine | cytosol | 3.1.3.35, 3.1.3.5 | (Pseudomonas_E_sp._S3_bc03__testmultiplegenomes.RAST.CDS.1529 or Pseudomonas_E_sp._S3_bc03__testmultiplegenomes.RAST.CDS.3051 or Pseudomonas_E_sp._S3_bc03__testmultiplegenomes.RAST.CDS.262) or Pseudomonas_E_sp._S3_bc03__testmultiplegenomes.RAST.CDS.4764 or Pseudomonas_E_sp._S3_bc03__testmultiplegenomes.RAST.CDS.1529 | -
thymidine phosphate deoxy alpha D ribosyltransferase | Phosphate + Thymidine <-> Thymine + 2-Deoxy-D-ribose 1-phosphate | cytosol | 2.4.2.2, 2.4.2.4 | Pseudomonas_E_sp._S3_bc03__testmultiplegenomes.RAST.CDS.1886 | -
ATP dTMP phosphotransferase | ATP + H+ + DTMP <-> ADP + DTDP | cytosol | 2.7.4.12, 2.7.4.13, 2.7.4.9 | Pseudomonas_E_sp._S3_bc03__testmultiplegenomes.RAST.CDS.4586 | -
ATP dTDP phosphotransferase | ATP + DTDP <-> ADP + DTTP | cytosol | 2.7.4.6 | Pseudomonas_E_sp._S3_bc03__testmultiplegenomes.RAST.CDS.3993 | -
2 Deoxyuridine 5 monophosphate phosphohydrolase | H2O + DUMP -> Phosphate + Deoxyuridine | cytosol | 3.1.3.5 | Pseudomonas_E_sp._S3_bc03__testmultiplegenomes.RAST.CDS.1529 or Pseudomonas_E_sp._S3_bc03__testmultiplegenomes.RAST.CDS.1529 or Pseudomonas_E_sp._S3_bc03__testmultiplegenomes.RAST.CDS.4764 or (Pseudomonas_E_sp._S3_bc03__testmultiplegenomes.RAST.CDS.1529 or Pseudomonas_E_sp._S3_bc03__testmultiplegenomes.RAST.CDS.262 or Pseudomonas_E_sp._S3_bc03__testmultiplegenomes.RAST.CDS.3051) | -
NADPH oxidized thioredoxin oxidoreductase | H+ + Nicotinamide adenine dinucleotide phosphate - reduced + Oxidized thioredoxin <-> Nicotinamide adenine dinucleotide phosphate + Reduced thioredoxin | cytosol | 1.6.4.5, 1.8.1.9 | Pseudomonas_E_sp._S3_bc03__testmultiplegenomes.RAST.CDS.1786 or Pseudomonas_E_sp._S3_bc03__testmultiplegenomes.RAST.CDS.1250 | -
2 Deoxyuridine 5 diphosphate oxidized thioredoxin 2 oxidoreductase | UDP + Reduced thioredoxin -> H2O + DUDP + Oxidized thioredoxin | cytosol | 1.17.4.1 | Pseudomonas_E_sp._S3_bc03__testmultiplegenomes.RAST.CDS.4319 or Pseudomonas_E_sp._S3_bc03__testmultiplegenomes.RAST.CDS.4487 | -
hydrogen carbonate L glutamine amido ligase ADP forming carbamate phosphorylating | 2 ATP + H2O + L-Glutamine + Bicarbonate -> 2 H+ + 2 ADP + Phosphate + L-Glutamate + Carbamoyl phosphate | cytosol | 6.3.5.5 | Pseudomonas_E_sp._S3_bc03__testmultiplegenomes.RAST.CDS.1907 and Pseudomonas_E_sp._S3_bc03__testmultiplegenomes.RAST.CDS.1908 | -
carbamoyl phosphate L aspartate carbamoyltransferase | Carbamoyl phosphate + L-Aspartate -> H+ + Phosphate + N-Carbamoyl-L-aspartate | cytosol | 2.1.3.2 | Pseudomonas_E_sp._S3_bc03__testmultiplegenomes.RAST.CDS.3183 | -
S dihydroorotate amidohydrolase | H2O + dhor_S <-> H+ + N-Carbamoyl-L-aspartate | cytosol | 3.5.2.3 | Pseudomonas_E_sp._S3_bc03__testmultiplegenomes.RAST.CDS.3182 or Pseudomonas_E_sp._S3_bc03__testmultiplegenomes.RAST.CDS.4080 or Pseudomonas_E_sp._S3_bc03__testmultiplegenomes.RAST.CDS.2838 | -
P1 P4 bis5 uridyl tetraphosphate uridylohydrolase | H2O + up4g -> H+ + UMP + UTP | cytosol | 3.6.1.17 | Pseudomonas_E_sp._S3_bc03__testmultiplegenomes.RAST.CDS.3420 | -
5 Methylcytosine aminohydrolase | H2O + H+ + 5mtc -> Ammonium + Thymine | cytosol | 3.5.4.1 | Pseudomonas_E_sp._S3_bc03__testmultiplegenomes.RAST.CDS.5539 or Pseudomonas_E_sp._S3_bc03__testmultiplegenomes.RAST.CDS.5910 or Pseudomonas_E_sp._S3_bc03__testmultiplegenomes.RAST.CDS.4957 | -
2 Deoxycytidine 5 monophosphate phosphohydrolase | H2O + DCMP -> Phosphate + Deoxycytidine | cytosol | 3.1.3.-, 3.1.3.5 | Pseudomonas_E_sp._S3_bc03__testmultiplegenomes.RAST.CDS.1529 or Pseudomonas_E_sp._S3_bc03__testmultiplegenomes.RAST.CDS.4764 or (Pseudomonas_E_sp._S3_bc03__testmultiplegenomes.RAST.CDS.262 or Pseudomonas_E_sp._S3_bc03__testmultiplegenomes.RAST.CDS.3051 or Pseudomonas_E_sp._S3_bc03__testmultiplegenomes.RAST.CDS.1529) | -
Orotidine 5 phosphate diphosphate phospho alpha D ribosyl transferase | 5-Phospho-alpha-D-ribose 1-diphosphate + Orotate -> H+ + Diphosphate + Orotidine 5'-phosphate | cytosol | 2.4.2.10 | Pseudomonas_E_sp._S3_bc03__testmultiplegenomes.RAST.CDS.2958 | -
orotidine 5 phosphate carboxy lyase UMP forming | H+ + Orotidine 5'-phosphate -> CO2 + UMP | cytosol | 4.1.1.23 | Pseudomonas_E_sp._S3_bc03__testmultiplegenomes.RAST.CDS.4539 | -
5 6 Dihydrouracil amidohydrolase | H2O + 5,6-dihydrouracil -> H+ + N-Carbamoyl-beta-alanine | cytosol | 3.5.2.2 | Pseudomonas_E_sp._S3_bc03__testmultiplegenomes.RAST.CDS.5369 | -
N Carbamoyl beta alanine amidohydrolase | H2O + 2 H+ + N-Carbamoyl-beta-alanine -> CO2 + Ammonium + Beta-Alanine | cytosol | 3.5.1.6 | Pseudomonas_E_sp._S3_bc03__testmultiplegenomes.RAST.CDS.5371 | -
5 6 Dihydrothymine amidohydrolase | H2O + 5,6-Dihydrothymine -> H+ + 3-Ureidoisobutyrate | cytosol | 3.5.2.2 | Pseudomonas_E_sp._S3_bc03__testmultiplegenomes.RAST.CDS.5369 | -
3 Ureidoisobutyrate amidohydrolase | H2O + 2 H+ + 3-Ureidoisobutyrate -> CO2 + Ammonium + L-3-Amino-isobutanoate | cytosol | 3.5.1.6 | Pseudomonas_E_sp._S3_bc03__testmultiplegenomes.RAST.CDS.5371 | -